1309.331 (emmamglass/PATHGENN), a genome-scale metabolic model of Streptococcus mutans: subsystems with one or two reactions
The model file names no subsystems; reactions are grouped by the subsystem or pathway that their identifiers have in BiGG, VMH, KEGG or MetaCyc, so a group may be only a fragment of its pathway.
Gene identifiers with a prefix, such as lyj:FKV23_08795, appear to be sequence matches in KEGG and can belong to other species.

- CTP + KDO => CMP-KDO + PPi + H+ in the cytosol. CTP:3-deoxy-D-manno-octulosonate cytidylyltransferase (EC 2.7.7.38), encoded by lyj:FKV23_08795.
- UDP-2,3-bis(3-hydroxytetradecanoyl)glucosamine + Lipid X <=> Lipid A disaccharide + UDP in the cytosol. Udp-2,3-Bis(3-Hydroxytetradecanoyl)Glucosamine:2,3-Bis-(3-Hydroxytetradecanoyl)-Alpha-D-Glucosaminyl-1-Phosphate 2,3-Bis(3-Hydroxytetradecanoyl)-Glucosaminyltransferase (EC 2.4.1.182), encoded by bacc:BRDCF_p905.
Subsystem: Lipopolysaccharide biosynthesis

- Dephospho-CoA + ATP <=> 2'-(5''-triphosphoribosyl)-3'-dephospho-CoA + Adenine in the cytosol. Atp:3'-Dephospho-Coa 5-Triphosphoribosyltransferase (EC 2.4.2.52, 2.7.8.25), encoded by bhan:CGC63_11360 or auh:AWM75_07060 or smc:SmuNN2025_1011.
Subsystem: citrate lyase activation

- H2O + (R)-Prunasin <=> Mandelonitrile + ALPHA-D-GLUCOSE in the cytosol. (R)-Prunasin beta-D-glucohydrolase (EC 3.2.1.118), encoded by noa:BKM31_32915.
- (R)-Prunasin + ALPHA-D-GLUCOSE <=> (R)-Amygdalin + H2O in the cytosol. amygdalin beta-glucosidase (EC 3.2.1.117), encoded by noa:BKM31_32915.
Subsystem: Cyanoamino acid metabolism

- beta-D-Glucosyl-2-coumarinate + H2O <=> 2-Coumarinate + beta-D-Glucose in the cytosol. Beta-D-Glucosyl-2-Coumarinate Glucohydrolase (EC 3.2.1.21), encoded by noa:BKM31_32915.
- 5-Hydroxyferuloyl-CoA + S-Adenosyl-L-methionine <=> Sinapoyl-CoA + S-Adenosyl-homocysteine + H+ in the cytosol. S-Adenosyl-L-Methionine:Caffeoyl-Coa 3-O-Methyltransferase (EC 2.1.1.104), encoded by fnu:FN0314.
Subsystem: Phenylpropanoid biosynthesis

- Pyruvate + NAD + CoA <=> NADH + CO2 + Acetyl-CoA in the cytosol. Pyruvate Dehydrogenase (EC 1.2.1.-, 1.2.1.M10, 1.2.4.1), encoded by smut:SMUGS5_06355 or smc:SmuNN2025_0116 or lmu:LBLM1_05095 or ppd:Ppro_1027 or smut:SMUGS5_00540 or smut:SMUGS5_06340 or smj:SMULJ23_0108 or smut:SMUGS5_00550.
Subsystem: pyruvate fermentation to acetate and lactate I

- 2-Oxoglutarate + NAD + CoA <=> NADH + CO2 + Succinyl-CoA in the cytosol. 2-Oxoglutarate dehydrogenase complex (EC 1.2.1.M9, 1.2.4.2, 1.8.1.4), encoded by smut:SMUGS5_06355 or smj:SMULJ23_0108.
Subsystem: superpathway of cytosolic glycolysis (plants), pyruvate dehydrogenase and TCA cycle

- L-Ascorbate + Protein N-pros-phosphohistidine <=> L-Ascorbate 6-phosphate + Protein histidine in the cytosol. rxn07486 (EC 2.7.1.69), encoded by smu:SMU_270 or blh:BaLi_c05120 or smu:SMU_271 or smu:SMU_272 or vpn:A21D_03954.
- H2O + L-Ascorbate 6-phosphate <=> 3-keto-L-gulonate-6-phosphate in the cytosol. L-ascorbate 6-phosphate lactonase (EC 3.1.1.-), encoded by smu:SMU_290.
Subsystem: Ascorbate and aldarate metabolism

- Molybdopterin + ATP <=> 5'-O-{[({[(5aR,8R,9aR)-2-amino-4-oxo-6-sulfanyl-7-sulfido-3,5,5a,8,9a,10-hexahydro-4H-pyrano[3,2-g]pteridin-8-yl]methoxy}phosphinato)oxy]phosphinato}adenosine + PPi in the cytosol. ATP:molybdopterin adenylyltransferase (EC 2.7.7.75), encoded by rpne:NCTC8284_03738.
- Molybdate + H+ + 5'-O-{[({[(5aR,8R,9aR)-2-amino-4-oxo-6-sulfanyl-7-sulfido-3,5,5a,8,9a,10-hexahydro-4H-pyrano[3,2-g]pteridin-8-yl]methoxy}phosphinato)oxy]phosphinato}adenosine <=> Mo-molybdopterin + H2O + AMP in the cytosol. Adenylyl-Molybdopterin:Molybdate Molybdate Transferase (Amp-Forming) (EC 2.10.1.1), encoded by aai:AARI_04680 or iva:Isova_2221.
Subsystem: molybdenum cofactor biosynthesis

- Glu-tRNA(Gln) + H2O + ATP + L-Glutamine <=> Gln-tRNA(Gln) + ADP + Phosphate + L-Glutamate + H+ in the cytosol. Glu-Trna(Gln):L-Glutamine Amido-Ligase(Adp-Forming) (EC 6.3.5.7), encoded by smu:SMU_1821c or smc:SmuNN2025_0315 or smut:SMUGS5_08180.
- Asn-tRNA(Asn) + ADP + Phosphate + L-Glutamate + 2 H+ <=> Asp-tRNA(Asn) + H2O + ATP + L-Glutamine in the cytosol. Asp-tRNA(Asn):L-glutamine amido-ligase (ADP-forming) (EC 6.3.5.6), encoded by smu:SMU_1821c or smc:SmuNN2025_0315 or smut:SMUGS5_08180.
Subsystem: Aminoacyl-tRNA biosynthesis

- dTDP-3-amino-3,4,6-trideoxy-alpha-D-glucose + 2 S-Adenosyl-L-methionine => dTDP-alpha-D-desosamine + 2 S-Adenosyl-homocysteine + 2 H+ in the cytosol. S-Adenosyl-L-Methionine:Dtdp-3-Amino-3,4,6-Trideoxy-Alpha-D-Glucopyranose 3-N,N-Dimethyltransferase (EC 2.1.1.234), encoded by sen:SACE_0718.
Subsystem: Polyketide sugar unit biosynthesis

- D-fructose-6-phosphate + Glyceraldehyde3-phosphate <=> D-Xylulose5-phosphate + D-Erythrose4-phosphate in the cytosol. Transketolase, Putative (EC 2.2.1.1), encoded by apv:Apar_0129 or smj:SMULJ23_1679.
- Glycerone-phosphate + D-Erythrose4-phosphate <=> Sedoheptulose 1,7-bisphosphate in the cytosol. Sedoheptulose 1,7-Bisphosphate D-Glyceraldehyde-3-Phosphate-Lyase (EC 4.1.2.-, 4.1.2.13), encoded by smu:SMU_99.
Subsystem: Carbon fixation in photosynthetic organisms

- 2,4-Diaminopentanoate + H2O + NADP <=> 2-Amino-4-oxopentanoate + NADPH + NH3 + H+ in the cytosol. D-Threo-2,4-Diaminopentanoate:Nadp+ Oxidoreductase(Deaminating) (EC 1.4.1.12), encoded by smu:SMU_527.
- H2O + NAD + 2,4-Diaminopentanoate <=> NADH + NH3 + H+ + 2-Amino-4-oxopentanoate in the cytosol. D-threo-2,4-diaminopentanoate:NAD+ oxidoreductase (deaminating) (EC 1.4.1.12), encoded by smu:SMU_527.
Subsystem: D-Arginine and D-ornithine metabolism

- H+ + H2CO3 <=> H2O + CO2 in the cytosol. Carbonic acid hydro-lyase (EC 4.2.1.1), encoded by smu:SMU_1595 or smc:SmuNN2025_1622.
Subsystem: cyanate degradation

- Digalactosylceramide + H2O <=> beta D-Galactose + Cerebroside in the cytosol. Digalactosylceramide galactohydrolase (EC 3.2.1.22), encoded by smu:SMU_877 or smut:SMUGS5_03905.
- Sulfatide + H2O <=> Sulfate + H+ + Cerebroside in the cytosol. Sulfatide sulfohydrolase (EC 3.1.6.1, 3.1.6.8), encoded by vir:X953_15095.
Subsystem: Sphingolipid metabolism

- Isochorismate => SALC + Pyruvate in the cytosol. Isochorismate Pyruvate-Lyase (Salicylate-Forming) (EC 4.2.99.21), encoded by smut:SMUGS5_02330.
Subsystem: Biosynthesis of siderophore group nonribosomal peptides

- ATP + (R)-Lipoic acid => PPi + Lipoyl-AMP in the cytosol. ATP:lipoate adenylyltransferase (EC 2.7.7.63), encoded by smu:SMU_131.
- Lipoyl-AMP + Apoprotein <=> Protein N6-(lipoyl)lysine + AMP + 2 H+ in the cytosol. rxn07585 (EC 2.7.7.63), encoded by smu:SMU_131.
Subsystem: Lipoic acid metabolism

- Undecaprenylphosphate + UDP-N-acetylglucosamine <=> Undecaprenyl diphospho N-acetyl-glucosamine + UMP in the cytosol. Udp-N-Acetyl-D-Glucosamine:Undecaprenyl-Phosphate N-Acetyl-D-Glucosamine Phosphotransferase (EC 2.7.8.33), encoded by smu:SMU_246.
Subsystem: enterobacterial common antigen biosynthesis

- O-Acetyl-L-serine + Selenide <=> Selenocysteine + Acetate in the cytosol. O3-Acetyl-L-serine acetate-lyase (adding hydrogen sulfide) (EC 2.5.1.47), encoded by smu:SMU_496.
Subsystem: superpathway of seleno-compound metabolism

- Dolichyl phosphate + H+ + GDP-mannose <=> Dolichyl phosphate D-mannose + GDP in the cytosol. GDPmannose:dolichyl-phosphate O-beta-D-mannosyltransferase (EC 2.4.1.83), encoded by nph:NP_4658A or mag:amb1082.
Subsystem: N-Glycan biosynthesis

- cis-3-Chloro-2-propene-1-ol + NAD <=> cis-3-Chloroallyl aldehyde + NADH + H+ in the cytosol. cis-3-Chloro-2-propene-1-ol:NAD+ oxidoreductase (EC 1.1.1.1), encoded by smc:SmuNN2025_0109 or smc:SmuNN2025_0126 or smu:SMU_1867c or gym:GYMC10_3212 or aff:H3L97_04685.
Subsystem: Chloroalkane and chloroalkene degradation

- (2-Naphthyl)methanol + NAD <=> 2-Naphthaldehyde + NADH + H+ in the cytosol. Alcohol:Nad+ Oxidoreductase (EC 1.1.1.1), encoded by smc:SmuNN2025_0109 or smc:SmuNN2025_0126 or smu:SMU_1867c or gym:GYMC10_3212 or aff:H3L97_04685.
- 1-Naphthalenemethanol + NAD <=> 1-Naphthaldehyde + NADH + H+ in the cytosol. 1-Hydroxymethylnaphthalene:Nad+ Oxidoreductase (EC 1.1.1.1), encoded by smc:SmuNN2025_0109 or smc:SmuNN2025_0126 or smu:SMU_1867c or gym:GYMC10_3212 or aff:H3L97_04685.
Subsystem: Naphthalene degradation

- 3,4-Dihydroxymandelaldehyde + NADH + H+ <=> 3,4-Dihydroxyphenylethyleneglycol + NAD in the cytosol. 3,4-Dihydroxyphenylglycolaldehyde Reductase (EC 1.1.1.1), encoded by smc:SmuNN2025_0109 or smc:SmuNN2025_0126 or smu:SMU_1867c or gym:GYMC10_3212 or aff:H3L97_04685.
- 2 p-hydroxyphenylpyruvate + O2 => 2 4-Hydroxyphenylacetate + 2 CO2 in the cytosol. 4-Hydroxyphenylpyruvate:oxygen oxidoreductase (decarboxylating) (EC 1.2.3.13), no gene assigned.
Subsystem: Tyrosine metabolism

- Retinol + NAD <=> Retinal + NADH + H+ in the cytosol. Retinol Dehydrogenase (EC 1.1.1.1, 1.1.1.105), encoded by smc:SmuNN2025_0109 or smu:SMU_1867c or gym:GYMC10_3212 or aff:H3L97_04685.
Subsystem: Retinol metabolism

- Glycerone + Phosphoenolpyruvate => Pyruvate + Glycerone-phosphate in the cytosol. Phosphoenolpyruvate:glycerone phosphotransferase (EC 2.7.1.121), encoded by cai:Caci_1098.
Subsystem: glycerol degradation V

- Acrylamide + H2O => Acrylate + NH3 in the cytosol. Acrylamidase (EC 3.5.1.4), encoded by smu:SMU_1218 or fbt:D770_25305 or lagg:B0E33_10030 or vei:Veis_0353.
- 3-Vinylcatechol + O2 => 2-Hydroxy-6-oxoocta-2,4,7-trienoate + H+ in the cytosol. rxn03704 (EC 1.13.11.2), encoded by ecas:ECBG_01523.
Subsystem: Styrene degradation

- Chloroacetic acid + H2O <=> H+ + Cl- + Glycolate in the cytosol. Chloroacetic acid halidohydrolase (EC 3.8.1.2, 3.8.1.3), encoded by lbt:AYR52_02475 or pib:BBD41_13345.
- 4-Chlorocatechol + O2 => 5-Chloro-2-hydroxymuconic semialdehyde + H+ in the cytosol. rxn03706 (EC 1.13.11.2), encoded by ecas:ECBG_01523.
Subsystem: Chlorocyclohexane and chlorobenzene degradation

- ATP + Acetate <=> ADP + Acetylphosphate in the cytosol. Acetate Kinase (Ec:2.7.2.1) (EC 2.7.2.15), encoded by smu:SMU_1978 or achr:C2U31_11105.
- Phosphate + Acetyl-CoA <=> CoA + Acetylphosphate in the cytosol. Acetyl-Coa:Phosphate Acetyltransferase (EC 2.3.1.8), encoded by smj:SMULJ23_0989.
Subsystem: Taurine and hypotaurine metabolism

- Aminofructose 6-phosphate + ribose-5-phosphate <=> Iminoerythrose 4-phosphate + Sedoheptulose7-phosphate in the cytosol. 1-deoxy-1-imino-D-erythrose 4-phosphate synthase (EC 2.2.1.1), encoded by apv:Apar_0129 or smj:SMULJ23_1679.
Subsystem: Biosynthesis of ansamycins

- (4S,7R)-4-Isopropenyl-7-methyl-2-oxo-oxepanone + H2O => (3S)-6-Hydroxy-3-isopropenyl-heptanoate + H+ in the cytosol. 4-isopropenyl-7-methyloxepan-2-one lactonohydrolase (EC 3.1.1.83), encoded by lmoi:VV02_16325 or lmoi:VV02_08280.
Subsystem: Limonene and pinene degradation

- 2-Oxepanone + H2O => 6-Hydroxyhexanoate + H+ in the cytosol. epsilon-Caprolactone lactonohydrolase (EC 3.1.1.-, 3.1.1.17), encoded by lmoi:VV02_16325 or lmoi:VV02_08280.
- N-Cyclohexylformamide + H+ <=> Cyclohexyl isocyanide + H2O in the cytosol. N-cyclohexylformamide hydro-lyase (EC 4.2.1.103), encoded by lwl:FHG68_16175.
Subsystem: Caprolactam degradation

- 3-Hydroxypropanoyl-CoA <=> Acrylyl-CoA + H2O in the cytosol. 3-Hydroxypropionyl-CoA hydro-lyase (EC 4.2.1.116, 4.2.1.17), encoded by dex:HWD60_13890.
- FADH2 + Acrylyl-CoA => FAD + Propionyl-CoA in the cytosol. Propanoyl-Coa:(Acceptor) 2,3-Oxidoreductase (EC 1.3.99.3), encoded by bmed:GYM46_11365.
Subsystem: beta-Alanine metabolism

- 3-Hydroxybutanoyl-CoA <=> H2O + Crotonyl-CoA in the cytosol. Atech2 (EC 4.2.1.119, 4.2.1.17, 4.2.1.55), encoded by dex:HWD60_13890.
Subsystem: unsaturated, even numbered fatty acid beta-oxidation

- NAD + FMNH2 <=> NADH + FMN + H+ in the cytosol. FMNH2:NAD+ oxidoreductase (EC 1.5.1.-, 1.5.1.29, 1.5.1.39), encoded by lje:BUE77_07795.
Subsystem: Butirosin and neomycin biosynthesis

- Cholesterol + NAD <=> Cholestenone + NADH + H+ in the cytosol. Cholesterol:Nad+ 3-Oxidoreductase (EC 1.1.1.145, 5.3.3.1), encoded by mhas:MHAS_03213.
Subsystem: Steroid degradation

- Acetoacetyl-CoA + H2O + Acetyl-CoA => CoA + H+ + HMG-CoA in the cytosol. Hydroxymethylglutaryl Coa Synthase, Mitochondrial (EC 2.3.3.10, 4.1.3.5), encoded by apo:Arcpr_0144 or smu:SMU_943c.
Subsystem: Synthesis and degradation of ketone bodies

- Demethylphosphinothricin + Acetyl-CoA <=> N-Adpt + CoA + H+ in the cytosol. acetyl-CoA:demethylphosphinothricin N-acetyltransferase (EC 2.3.1.-, 2.3.1.183), encoded by sxi:SXIM_43020.
- N-Adpt + H2O + 3 ATP + 2 L-Alanine <=> N-Acetyldemethylphosphinothricin tripeptide + 3 PPi + 3 AMP + 6 H+ in the cytosol. N-acetyldemethylphosphinothricin:L-alanine:L-alanine ligase(AMP-forming), encoded by ag:CAJ14037.
Subsystem: Phosphonate and phosphinate metabolism

- Plasmenylethanolamine + H2O <=> 2-Acyl-1-(1-alkenyl)-sn-glycero-3-phosphate + H+ + Aminoethanol in the cytosol. R07385 (EC 3.1.4.4), encoded by amk:AMBLS11_15450.
Subsystem: Ether lipid metabolism

- NADP + Propionyl-CoA <=> NADPH + H+ + Acrylyl-CoA in the cytosol. Propanoyl-Coa:Nadp+ 2-Oxidoreductase, Nucleus (EC 1.3.1.-, 1.3.1.84), encoded by ccx:COCOR_03605.
Subsystem: Carbon fixation pathways in prokaryotes

- ATP + 2-Phospho-D-glycerate <=> DPG + ADP + H+ in the cytosol. 2-phosphoglycerate kinase (EC 2.7.2.-), encoded by cgw:UR58_C0001G0492.
Subsystem: cyclic 2,3-bisphosphoglycerate biosynthesis

- GM2 + H2O <=> GM3 + N-Acetyl-beta-D-galactosamine in the cytosol. N-Acetyl-D-galactosaminyl-(N-acetylneuraminyl)-D-galactosyl-D- glucosylceramide N-acetylhexosaminohydrolase (EC 3.2.1.52), encoded by aswu:HUW51_05890.
Subsystem: Glycosphingolipid biosynthesis - ganglio series

- 15(S)-HPETE + 2 GSH => 15(S)-HETE + H2O + Oxidized glutathione in the cytosol. Glutathione: 15-HPETE oxidoreductase (EC 1.11.1.9), encoded by bpf:BpOF4_10360.
- 5(S)-HPETE + 2 GSH => 5-HETE + H2O + Oxidized glutathione in the cytosol. Glutathione: 5-HPETE oxidoreductase (EC 1.11.1.9), encoded by bpf:BpOF4_10360.
Subsystem: Arachidonic acid metabolism

- H2O + Trehalose 6-phosphate <=> beta-D-Glucose + beta-D-Glucose 6-phosphate in the cytosol. R06113 (EC 3.2.1.122, 3.2.1.93), encoded by smj:SMULJ23_1785.
Subsystem: trehalose degradation I (low osmolarity)

- Estrone 3-sulfate + H2O => Estrone + Sulfate + H+ in the cytosol. Estrone 3-sulfate sulfohydrolase (EC 3.1.6.1, 3.1.6.2), encoded by vir:X953_15095.
Subsystem: Steroid hormone biosynthesis

- 6 Oxidized-ferredoxins + 3 H2O + H2S <=> 6 Reduced-ferredoxins + 6 H+ + Sulfite in the cytosol. SULFITE-REDUCTASE-FERREDOXIN-RXN (EC 1.8.7.1), no gene assigned.
Subsystem: assimilatory sulfate reduction II

- Undecaprenyl diphospho N-acetyl-glucosamine + UDP-N-acetyl-D-mannosamine <=> N-Acetyl-beta-D-mannosaminyl-1,4-N-acetyl-D- glucosaminyldiphosphoundecaprenol + UDP in the cytosol. Udp-N-Acetyl-D-Mannosamine:N-Acetyl-Beta-D-Glucosaminyldiphosphoundecaprenol Beta-1,4-N-Acetylmannosaminyltransferase (EC 2.4.1.187), no gene assigned.
Subsystem: poly(ribitol phosphate) wall teichoic acid biosynthesis I (B. subtilis)

- O2 + 3 H+ + Anthranilate + NADH-P-OR-NOP <=> CO2 + NH3 + Catechol + NAD(P)+ in the cytosol. Anthranilate Hydroxylase (EC 1.14.12.1), no gene assigned.
Subsystem: indole-3-acetate degradation

- Isopentenyldiphosphate + Farnesyldiphosphate => trans,trans,cis-Geranylgeranyl diphosphate + PPi + H+ in the cytosol. Farnesyl Diphosphate:Isopentenyl Diphosphate Farnesyl Cistransferase (EC 2.5.1.-), no gene assigned.
Subsystem: rubber biosynthesis

- Pyruvate + L-Aspartate4-semialdehyde => Dihydrodipicolinate + 2 H2O + H+ in the cytosol. L-Aspartate-4-Semialdehyde Hydro-Lyase (Adding Pyruvate And Cyclizing) (EC 4.2.1.52), no gene assigned.
Subsystem: L-lysine biosynthesis I

- Isobutyryl-CoA + 9 NADPH + 8 H+ + 2 Malonyl-acyl-carrierprotein- <=> (E)-8-methyl-6-nonenoate + 5 H2O + 9 NADP + CoA + 2 ACP in the cytosol. rxn41088_c, no gene assigned.
- 3 H2O + H+ + Isobutyryl-CoA + 2 Malonyl-acyl-carrierprotein- <=> 4 O2 + CoA + 2 ACP + (E)-8-methyl-6-nonenoate in the cytosol. RXN-8926, no gene assigned.
Subsystem: capsaicin biosynthesis

- 4 H+ + Nitrite + 3 NADH-P-OR-NOP <=> 2 H2O + NH3 + 3 NAD(P)+ in the cytosol. Nitrite reductase (NAD(P)H) (EC 1.7.1.4), no gene assigned.
Subsystem: nitrate reduction V (assimilatory)

- 3 H+ + H2S + L-Aspartate4-semialdehyde + 2 Reduced-ferredoxins <=> H2O + Homocysteine + 2 Oxidized-ferredoxins in the cytosol. rxn41427_c (EC 2.8.1.m), no gene assigned.
Subsystem: L-methionine biosynthesis IV (archaea)

- H2O + 4-Hydroxyphenylacetate <=> Acetate + Quinol in the cytosol. aryl-ester hydrolase (EC 3.1.1.-, 3.1.1.2), no gene assigned.
Subsystem: Bisphenol degradation

- Nitrite [extracellular] + Nitrate [extracellular] <=> Nitrite [cytosol] + Nitrate [cytosol]. Trans-Rxn0-239.Cp, no gene assigned.
Subsystem: nitrate reduction I (denitrification)

- H2O + H+ + p-Aminophenol <=> NH3 + Quinol in the cytosol. benzene-1,4-diol synthase (EC 3.5.4.-), no gene assigned.
Subsystem: 4-aminophenol degradation

- 2 H2O + NH3 + 6 Oxidized-ferredoxins <=> 7 H+ + Nitrite + 6 Reduced-ferredoxins in the cytosol. Ferredoxin-Nitrite Reductase (EC 1.7.7.1), no gene assigned.
Subsystem: nitrate reduction II (assimilatory)

- 2 Fe2+ [extracellular] <=> 2 Fe2+ [cytosol]. RXN-9458.ce, no gene assigned.
Subsystem: iron reduction and absorption

- L-2,4-Diaminobutyrate + 2 N5-formyl-N5-hydroxy-L-ornithine + 11 ATP + L-Glutamate + L-Lysine + L-Arginine + 2 L-Serine + L-Tyrosine + 2 L-Threonine <=> ferribactin + H2O + 11 PPi + 11 AMP + 22 H+ in the cytosol. rxn42091_c, no gene assigned.
- 2 N5-formyl-N5-hydroxy-L-ornithine + L-Glutamate + L-Lysine + L-Arginine + 2 L-Serine + L-Tyrosine + 2 L-Threonine + L-2,4-Diaminobutyrate <=> ferribactin + 12 H2O in the cytosol. RXN-11126, no gene assigned.
Subsystem: pyoverdine I biosynthesis

- NAD + 2 H2 + 2 Oxidized-ferredoxins <=> NADH + 3 H+ + 2 Reduced-ferredoxins in the cytosol. bifurcating [FeFe] hydrogenase (EC 1.12.1.4), no gene assigned.
Subsystem: hydrogen production I

- 2 NO <=> O2 + N2 in the cytosol. R09996, no gene assigned.
Subsystem: nitrite-dependent anaerobic methane oxidation